Terpenoid backbone biosynthesis in an organism or community that the file does not name
Subsystem of Dias2019 - GSM model of S. pneumoniae R6 (bgoli/cbmpy-web-curator), a genome-scale metabolic model of an organism or community that the file does not name. It holds 10 reactions and 8 genes.

1. 2Acetyl-CoA=>CoA+Acetoacetyl-CoA, EC 2.3.1.9
   2 Acetyl-CoA → CoA + Acetoacetyl-CoA  (cytoplasmic)

2. Acetyl-CoA+H2O+Acetoacetyl-CoA=>(S)-3-Hydroxy-3-methylglutaryl-CoA+CoA, EC 2.3.3.10
   H2O + Acetyl-CoA + Acetoacetyl-CoA → (S)-3-Hydroxy-3-methylglutaryl-CoA + CoA  (cytoplasmic)
   Genes: mvaS [spr1571]

3. (S)-3-Hydroxy-3-methylglutaryl-CoA+2NADH+2H+=>(R)-Mevalonate+CoA+2NAD+, EC 1.1.1.88
   2 NADH + (S)-3-Hydroxy-3-methylglutaryl-CoA + 2 H+ → CoA + (R)-Mevalonate + 2 NAD+  (cytoplasmic)
   Genes: mvaA [spr1570]

4. ATP+(R)-Mevalonate=>ADP+(R)-5-Phosphomevalonate, EC 2.7.1.36
   (R)-Mevalonate + ATP → (R)-5-Phosphomevalonate + ADP  (cytoplasmic)
   Genes: mvk [spr0338]

5. ATP+(R)-5-Phosphomevalonate=>ADP+(R)-5-Diphosphomevalonate, EC 2.7.4.2
   (R)-5-Phosphomevalonate + ATP → (R)-5-Diphosphomevalonate + ADP  (cytoplasmic)
   Genes: mvaK2 [spr0340]

6. ATP+(R)-5-Diphosphomevalonate=>ADP+Orthophosphate+Isopentenyldiphosphate+CO2, EC 4.1.1.33
   (R)-5-Diphosphomevalonate + ATP → Orthophosphate + ADP + CO2 + Isopentenyl diphosphate  (cytoplasmic)
   Genes: mvd1 [spr0339]

7. trans,trans-Farnesyldiphosphate+8Isopentenyldiphosphate=>di-trans,poly-cis-Undecaprenyldiphosphate+8Diphosphate, EC 2.5.1.31
   trans,trans-Farnesyl diphosphate + 8 Isopentenyl diphosphate → di-trans,poly-cis-Undecaprenyl diphosphate + 8 Diphosphate  (cytoplasmic)
   Genes: uppS [spr0240]

8. Isopentenyldiphosphate=>Dimethylallyldiphosphate, EC 5.3.3.2
   Isopentenyl diphosphate → Dimethylallyl diphosphate  (cytoplasmic)
   Genes: fni [spr0341]

9. Dimethylallyldiphosphate+Isopentenyldiphosphate=>Diphosphate+Geranyldiphosphate, EC 2.5.1.1
   Dimethylallyl diphosphate + Isopentenyl diphosphate → Geranyl diphosphate + Diphosphate  (cytoplasmic)
   Genes: ispA [spr1087]

10. Geranyldiphosphate+Isopentenyldiphosphate=>Diphosphate+trans,trans-Farnesyldiphosphate, EC 2.5.1.10
   Geranyl diphosphate + Isopentenyl diphosphate → trans,trans-Farnesyl diphosphate + Diphosphate  (cytoplasmic)
   Genes: ispA [spr1087]